Prokaryote_Universal (emmamglass/reconstructor): diphenyl ethers degradation
Organism: an organism or community that the file does not name
4 reactions.
The model file names no subsystems; reactions are grouped by the subsystem or pathway that their identifiers have in BiGG, VMH, KEGG or MetaCyc, so a group may be only a fragment of its pathway.

reaction | equation | compartment | EC | gene rule | PMID
rxn43856_c | NADPH + O2 + H+ + diphenyl ether -> NADP + (1S,2S)-3-phenoxycyclohexa-3,5-diene-1,2-diol | cytosol | - | - | -
rxn43591_c | NAD + (1S,2S)-3-phenoxycyclohexa-3,5-diene-1,2-diol -> NADH + H+ + diphenyl ether 2,3-diol | cytosol | 1.3.1.56 | - | -
rxn45212_c | O2 + diphenyl ether 2,3-diol -> H+ + (2Z,4E)-2-hydroxy-6-oxo-6-phenoxyhexa-2,4-dienoate | cytosol | - | - | -
rxn43244_c | (2Z,4E)-2-hydroxy-6-oxo-6-phenoxyhexa-2,4-dienoate -> Phenol + 2-pyrone-6-carboxylate | cytosol | - | - | -